Heme synthesis in Staphylococcus epidermidis 528m
Subsystem of AGORA2 Staphylococcus epidermidis 528m, a genome-scale metabolic model of Staphylococcus epidermidis 528m, version 2.01. It holds 10 reactions and 9 genes.

- L-Glutamate 1-semialdehyde <-> 5-Amino-4-oxopentanoate in the cytosol. glutamate-1-semialdehyde aminotransferase (EC 5.4.3.8), encoded by H701_RS02945.
- 2 5-Amino-4-oxopentanoate -> 2 H2O + H+ + Porphobilinogen in the cytosol. Porphobilinogen Synthase (EC 4.2.1.24), encoded by H701_RS05540.
- H2O + 4 Porphobilinogen -> Hydroxymethylbilane + 4 Ammonium in the cytosol. Hydroxymethylbilane Synthase (EC 2.5.1.61, 4.3.1.8), encoded by H701_RS05530.
- Hydroxymethylbilane -> H2O + Uroporphyrinogen III in the cytosol. Uroporphyrinogen-Iii Synthase (EC 4.2.1.75), encoded by H701_RS05535.
- 4 H+ + Uroporphyrinogen III -> 4 CO2 + Coproporphyrinogen III in the cytosol. Uroporphyrinogen Decarboxylase (Uroporphyrinogen Iii) (EC 4.1.1.37), encoded by H701_RS09015.
- Coproporphyrinogen III + 2 H+ + O2 -> 2 CO2 + 2 H2O + Protoporphyrinogen IX in the cytosol. Coproporphyrinogen Oxidase (O2 Required) (EC 1.3.3.3), encoded by H701_RS05605.
- 3 O2 + 2 Protoporphyrinogen IX -> 6 H2O + 2 Protoporphyrin in the cytosol. protoporphyrin hydrolase (EC 1.3.3.4), encoded by H701_RS09025.
- Fe2+ + Protoporphyrin -> 2 H+ + Protoheme in the cytosol. Ferrochelatase, Cytosol, encoded by H701_RS09020.
- Farnesyl diphosphate + H2O + Protoheme -> Heme O + Diphosphate in the cytosol. Heme O synthase (EC 2.5.1.-), encoded by H701_RS00690.
- UroporphyrinogenI + 4 H+ -> 4 CO2 + Coproporphyrinogen I in the cytosol. uroporphyrinogen decarboxylase (uroporphyrinogen I) (EC 4.1.1.37), encoded by H701_RS09015.

Genes: H701_RS05605, H701_RS09020, H701_RS02945, H701_RS00690, H701_RS05530, H701_RS05540, H701_RS09025, H701_RS05535, H701_RS09015